Cardiolipin Biosynthesis CL(18:0/18:0/22:5(7Z,10Z,13Z,16Z,19Z)/18:1(9Z)) (SMP0078281, PW079297)

Organism: Bos taurus
Category: Metabolite Pathway / Metabolic
Propagated by homology from SMP0028083

Summary
Cardiolipin (CL) is an important component of the inner mitochondrial membrane where it constitutes about 20% of the total lipid composition. It is essential for the optimal function of numerous enzymes that are involved in mitochondrial energy metabolism. (Wikipedia) Cardiolipin biosynthesis occurs mainly in the mitochondria, but there also exists an alternative synthesis route for CDP-diacylglycerol that takes place in the endoplasmic reticulum. This second route may supplement this pathway. All membrane-localized enzymes are coloured dark green in the image. First, dihydroxyacetone phosphate (or glycerone phosphate) from glycolysis is used by the cytosolic enzyme glycerol-3-phosphate dehydrogenase [NAD(+)] to synthesize sn-glycerol 3-phosphate. Second, the mitochondrial outer membrane enzyme glycerol-3-phosphate acyltransferase esterifies an acyl-group to the sn-1 position of sn-glycerol 3-phosphate to form 1-acyl-sn-glycerol 3-phosphate (lysophosphatidic acid or LPA). Third, the enzyme 1-acyl-sn-glycerol-3-phosphate acyltransferase converts LPA into phosphatidic acid (PA or 1,2-diacyl-sn-glycerol 3-phosphate) by esterifying an acyl-group to the sn-2 position of the glycerol backbone. PA is then transferred to the inner mitochondrial membrane to continue cardiolipin synthesis. Fourth, magnesium-dependent phosphatidate cytidylyltransferase catalyzes the conversion of PA into CDP-diacylglycerol. Fifth, CDP-diacylglycerol--glycerol-3-phosphate 3-phosphatidyltransferase synthesizes phosphatidylglycerophosphate (PGP). Sixth, phosphatidylglycerophosphatase and protein-tyrosine phosphatase dephosphorylates PGP to form phosphatidylglycerol (PG). Last, cardiolipin synthase catalyzes the synthesis of cardiolipin by transferring a phosphatidyl group from a second CDP-diacylglycerol to PG. It requires a divalent metal cation cofactor.

Steps
1. NADH + Dihydroxyacetone phosphate + Hydrogen Ion => NAD + Glycerol 3-phosphate; catalysed by Glycerol-3-phosphate dehydrogenase [NAD(+)], cytoplasmic (GPD1)
2. Stearoyl-CoA + Glycerol 3-phosphate => Coenzyme A + LPA(18:0/0:0); catalysed by Dihydroxyacetone phosphate acyltransferase (GNPAT)
3. Stearoyl-CoA + LPA(18:0/0:0) => Coenzyme A + PA(18:0/18:0); catalysed by 1-acyl-sn-glycerol-3-phosphate acyltransferase delta (AGPAT4)
4. Transport: PA(18:0/18:0) [Mitochondrial Outer Membrane] => PA(18:0/18:0) [Mitochondrial Inner Membrane]
5. Cytidine triphosphate + PA(18:0/18:0) => Pyrophosphate + CDP-DG(18:0/18:0); catalysed by Phosphatidate cytidylyltransferase 2 (CDS2); EC 2.7.7.41
6. CDP-DG(18:0/18:0) + Glycerol 3-phosphate => Cytidine monophosphate + PGP(18:0/18:0); catalysed by CDP-diacylglycerol--glycerol-3-phosphate 3-phosphatidyltransferase, mitochondrial (PGS1); EC 2.7.8.5
7. Water + PGP(18:0/18:0) => PG(18:0/18:0) + Phosphate; catalysed by Protein tyrosine phosphatase, mitochondrial 1 (PTPMT1)
8. PG(18:0/18:0) + CDP-DG(22:5(7Z,10Z,13Z,16Z,19Z)/18:1(9Z)) => Cytidine monophosphate + CL(18:0/18:0/22:5(7Z,10Z,13Z,16Z,19Z)/18:1(9Z)); catalysed by CRLS1 protein (CRLS1)

Linked pathways
Glycolysis via Dihydroxyacetone phosphate

Proteins
Glycerol-3-phosphate dehydrogenase [NAD(+)], cytoplasmic (GPD1, Q5EA88); Phosphatidate cytidylyltransferase 2 (CDS2, A0JNC1); Dihydroxyacetone phosphate acyltransferase (GNPAT, A4IF87); CDP-diacylglycerol--glycerol-3-phosphate 3-phosphatidyltransferase, mitochondrial (PGS1, Q2KJ28); CRLS1 protein (CRLS1, A5PJS7); Protein tyrosine phosphatase, mitochondrial 1 (PTPMT1, Q2NKZ7); 1-acyl-sn-glycerol-3-phosphate acyltransferase delta (AGPAT4, Q5E9R2)

Metabolites
CDP-DG(18:0/18:0); CDP-DG(22:5(7Z,10Z,13Z,16Z,19Z)/18:1(9Z)); CL(18:0/18:0/22:5(7Z,10Z,13Z,16Z,19Z)/18:1(9Z)); Coenzyme A; Cytidine monophosphate; Cytidine triphosphate; Dihydroxyacetone phosphate; Glycerol 3-phosphate; Hydrogen Ion; LPA(18:0/0:0); NAD; NADH; PA(18:0/18:0); PG(18:0/18:0); PGP(18:0/18:0); Phosphate; Pyrophosphate; Stearoyl-CoA; Water

References
PMID 22409430, PMID 16305752, PMID 19393038